Purine and Pyrimidine Biosynthesis in an organism or community that the file does not name
Subsystem of SRR9205629.asm1 (Gibbons-Lab/2021_microbiome_course_data), a genome-scale metabolic model of an organism or community that the file does not name. It holds 28 reactions and 32 genes.
The model file names no subsystems; reactions are grouped by the subsystem or pathway that their identifiers have in BiGG, VMH, KEGG or MetaCyc, so a group may be only a fragment of its pathway.

- L-Aspartate + GTP + IMP => N6-(1,2-Dicarboxyethyl)-AMP + GDP + 2 H+ + Phosphate in the cytosol. Adenylosuccinate synthase (EC 6.3.4.4), encoded by k141_11_72.
- N6-(1,2-Dicarboxyethyl)-AMP <=> AMP + Fumarate in the cytosol. Adenylsuccinate lyase (EC 4.3.2.2), encoded by k141_58_30.
- (S)-2-[5-Amino-1-(5-phospho-D-ribosyl)imidazole-4-carboxamido]succinate <=> 5-Amino-1-(5-Phospho-D-ribosyl)imidazole-4-carboxamide + Fumarate in the cytosol. Adenylosuccinate lyase (EC 4.3.2.2), encoded by k141_58_30.
- 10-Formyltetrahydrofolate + 5-Amino-1-(5-Phospho-D-ribosyl)imidazole-4-carboxamide <=> 5-Formamido-1-(5-phospho-D-ribosyl)imidazole-4-carboxamide + 5,6,7,8-Tetrahydrofolate in the cytosol. Phosphoribosylaminoimidazolecarboxamide formyltransferase (EC 2.1.2.3), encoded by k141_54_12 or k141_80_135.
- H2O + IMP <=> 5-Formamido-1-(5-phospho-D-ribosyl)imidazole-4-carboxamide in the cytosol. IMP cyclohydrolase (EC 2.1.2.3, 3.5.4.10), encoded by k141_54_12 or k141_80_135.
- 10-Formyltetrahydrofolate + N1-(5-Phospho-D-ribosyl)glycinamide <=> N2-Formyl-N1-(5-phospho-D-ribosyl)glycinamide + H+ + 5,6,7,8-Tetrahydrofolate in the cytosol. Phosphoribosylglycinamide formyltransferase (EC 2.1.2.2), encoded by k141_26_8 or k141_4_58 or k141_59_43.
- ATP + N2-Formyl-N1-(5-phospho-D-ribosyl)glycinamide + L-Glutamine + H2O => ADP + 2-(Formamido)-N1-(5-phospho-D-ribosyl)acetamidine + L-Glutamate + 2 H+ + Phosphate in the cytosol. Phosphoribosylformylglycinamidine synthase (EC 6.3.5.3), encoded by k141_14_20.
- ATP + 2-(Formamido)-N1-(5-phospho-D-ribosyl)acetamidine => ADP + 5-amino-1-(5-phospho-D-ribosyl)imidazole + H+ + Phosphate in the cytosol. Phosphoribosylaminoimidazole synthase (EC 6.3.3.1), encoded by k141_26_8.
- 5-amino-1-(5-phospho-D-ribosyl)imidazole + ATP + Bicarbonate => 5-phosphoribosyl-5-carboxyaminoimidazole + ADP + H+ + Phosphate in the cytosol. Phosphoribosylaminoimidazole carboxylase (EC 6.3.4.18), encoded by k141_24_45 or k141_59_43.
- 5-amino-1-(5-phospho-D-ribosyl)imidazole-4-carboxylate <=> 5-phosphoribosyl-5-carboxyaminoimidazole in the cytosol. Phosphoribosylaminoimidazole carboxylase (mutase rxn) (EC 5.4.99.18), encoded by k141_24_45.
- (S)-Dihydroorotate + Fumarate => Orotate + Succinate in the cytosol. Fumarate dependent DHORD (EC 1.3.98.1), encoded by k141_59_35 or k141_83_27 or k141_89_60.
- Orotidine 5'-phosphate + Diphosphate <=> Orotate + 5-Phospho-alpha-D-ribose 1-diphosphate in the cytosol. Orotate phosphoribosyltransferase (EC 2.4.2.10), encoded by k141_74_53.
- L-Glutamine + H2O + 5-Phospho-alpha-D-ribose 1-diphosphate => L-Glutamate + Diphosphate + 5-Phospho-beta-D-ribosylamine in the cytosol. Glutamine phosphoribosyldiphosphate amidotransferase (EC 2.4.2.14), encoded by k141_79_71 or k141_80_98.
- ATP + Glycine + 5-Phospho-beta-D-ribosylamine <=> ADP + N1-(5-Phospho-D-ribosyl)glycinamide + H+ + Phosphate in the cytosol. Phosphoribosylglycinamide synthase (EC 6.3.4.13), encoded by k141_26_8.
- ATP + Formate + N1-(5-Phospho-D-ribosyl)glycinamide => ADP + N2-Formyl-N1-(5-phospho-D-ribosyl)glycinamide + H+ + Phosphate in the cytosol. GAR transformylase-T (EC 2.1.2.-), encoded by k141_4_58 or k141_59_43.
- L-Aspartate + Carbamoyl phosphate => N-Carbamoyl-L-aspartate + H+ + Phosphate in the cytosol. Aspartate carbamoyltransferase (EC 2.1.3.2), encoded by k141_59_80 or k141_80_96 or (k141_44_5 and k141_59_80) or (k141_59_79 and k141_59_80).
- (S)-Dihydroorotate + H2O <=> N-Carbamoyl-L-aspartate + H+ in the cytosol. Dihydroorotase (EC 3.5.2.3), encoded by k141_44_5 or k141_80_96 or k141_89_159.
- ATP + L-Glutamine + H2O + UTP => ADP + CTP + L-Glutamate + 2 H+ + Phosphate in the cytosol. CTP synthase (glutamine) (EC 6.3.4.2), encoded by k141_80_60.
- (S)-Dihydroorotate + Ubiquinone-8 => Orotate + Ubiquinol-8 in the cytosol. Dihydoorotic acid dehydrogenase (quinone8), encoded by k141_59_35 or k141_83_26 or (k141_83_26 and k141_83_27).
- (S)-Dihydroorotate + Menaquinone 8 => Menaquinol 8 + Orotate in the cytosol. Dihydroorotic acid (menaquinone-8), encoded by k141_59_35 or (k141_83_26 and k141_83_27).
- (S)-Dihydroorotate + O2 => Hydrogen peroxide + Orotate in the cytosol. Dihydoorotic acid dehydrogenase  irreversible (EC 1.3.99.11), encoded by k141_83_27 or (k141_83_26 and k141_83_27).
- H2O + IMP + NAD+ => H+ + NADH + Xanthosine 5'-phosphate in the cytosol. IMP dehydrogenase (EC 1.1.1.205), encoded by k141_23_306 or k141_85_23.
- ATP + Ammonium + Xanthosine 5'-phosphate => AMP + GMP + 2 H+ + Diphosphate in the cytosol. GMP synthase (EC 6.3.5.2), encoded by k141_60_143 or k141_78_9.
- DATP + GMP <=> DADP + GDP in the cytosol. Guanylate kinase  GMPdATP (EC 2.7.4.8), encoded by k141_23_148.
- ATP + L-Glutamine + H2O + Xanthosine 5'-phosphate => AMP + L-Glutamate + GMP + 2 H+ + Diphosphate in the cytosol. GMP synthase (EC 6.3.5.2), encoded by k141_60_143 or k141_78_9.
- H+ + Orotidine 5'-phosphate => CO2 + UMP in the cytosol. Orotidine-5'-phosphate decarboxylase (EC 4.1.1.23), encoded by k141_29_13.
- 5-amino-1-(5-phospho-D-ribosyl)imidazole-4-carboxylate + L-Aspartate + ATP => (S)-2-[5-Amino-1-(5-phospho-D-ribosyl)imidazole-4-carboxamido]succinate + ADP + H+ + Phosphate in the cytosol. Phosphoribosylaminoimidazolesuccinocarboxamide synthase (EC 6.3.2.6), encoded by k141_29_21.
- Alpha-D-Ribose 5-phosphate + Uracil <=> H2O + Pseudouridine 5 phosphate in the cytosol. YUMP synthetase, encoded by k141_15_84 or (k141_61_128 and k141_74_33).